Lactobacillus plantarum WCFS1 (zimmmermann-kogadeeva-group/GEMsembler): Histidine metabolism
Organism: Lactiplantibacillus plantarum WCFS1
13 reactions and 13 genes.

1. ATP phosphoribosyltransferase, EC 2.4.2.17
   ATP + 5-Phospho-alpha-D-ribose 1-diphosphate => Diphosphate + 1-(5-Phosphoribosyl)-ATP  (cytoplasm)
   Genes: 220668.9.peg.2151 and 220668.9.peg.2152

2. phosphoribosyl-ATP pyrophosphatase, EC 3.6.1.31
   H2O + 1-(5-Phosphoribosyl)-ATP => H+ + Diphosphate + 1-(5-Phosphoribosyl)-AMP  (cytoplasm)
   Genes: 220668.9.peg.2144 and 220668.9.peg.2145

3. phosphoribosyl-AMP cyclohydrolase, EC 3.5.4.19
   H2O + 1-(5-Phosphoribosyl)-AMP => 1-(5-Phosphoribosyl)-5-[(5-phosphoribosylamino)methylideneamino]imidazole-4-carboxamide  (cytoplasm)
   Genes: 220668.9.peg.2144 and 220668.9.peg.2145

4. 1-(5-phosphoribosyl)-5-[(5-phosphoribosylamino)methylideneamino)imidazole-4-carboxamide isomerase, EC 5.3.1.16
   1-(5-Phosphoribosyl)-5-[(5-phosphoribosylamino)methylideneamino]imidazole-4-carboxamide <=> 5-[(5-phospho-1-deoxyribulos-1-ylamino)methylideneamino]-1-(5-phosphoribosyl)imidazole-4-carboxamide  (cytoplasm)
   Genes: 220668.9.peg.2147

5. Imidazole-glycerol-3-phosphate synthase, EC 2.4.2.-
   L-glutamine + 5-[(5-phospho-1-deoxyribulos-1-ylamino)methylideneamino]-1-(5-phosphoribosyl)imidazole-4-carboxamide => 5-Amino-1-(5-Phospho-D-ribosyl)imidazole-4-carboxamide + D-erythro-1-(Imidazol-4-yl)glycerol 3-phosphate + L-glutamate(1-) + H+  (cytoplasm)
   Genes: 220668.9.peg.2148 or 220668.9.peg.774

6. imidazoleglycerol-phosphate dehydratase, EC 4.2.1.19
   D-erythro-1-(Imidazol-4-yl)glycerol 3-phosphate => H2O + 3-(Imidazol-4-yl)-2-oxopropyl phosphate  (cytoplasm)
   Genes: 220668.9.peg.2149

7. Histidinol-phosphate aminotransferase (EC 2.6.1.9)
   2-Oxoglutarate + L-Histidinol phosphate <=> L-glutamate(1-) + 3-(Imidazol-4-yl)-2-oxopropyl phosphate  (cytoplasm)
   Genes: 220668.9.peg.2143

8. histidinol-phosphatase, EC 3.1.3.15
   H2O + L-Histidinol phosphate => L-Histidinol + phosphate  (cytoplasm)
   Genes: 220668.9.peg.2153

9. histidinol dehydrogenase, EC 1.1.1.23
   H2O + L-Histidinol + 2 NAD+ => 3 H+ + L-histidine + 2 NADH  (cytoplasm)
   Genes: 220668.9.peg.2150

10. L-histidinol:NAD+ oxidoreductase
   L-Histidinol + NAD+ <=> H+ + L-Histidinal + NADH  (cytoplasm)
   Genes: 220668.9.peg.2150

11. L-histidinal:NAD+ oxidoreductase
   H2O + L-Histidinal + NAD+ => 2 H+ + L-histidine + NADH  (cytoplasm)
   Genes: 220668.9.peg.2150

12. Imidazole Acetaldeyde Dehydrogenase, EC 1.2.1.3
   H2O + imidazole-4-acetaldehyde + NAD+ => 2 H+ + imidazol-4-ylacetate + NADH  (cytoplasm)
   Genes: 220668.9.peg.38
   KEGG R04065

13. iad[c] amidohydrolase, EC 3.5.1.4
   H2O + Indole-3-acetamide => indole-3-acetate + Ammonium  (cytoplasm)
   Genes: 220668.9.peg.353

Genes: 220668.9.peg.2151, 220668.9.peg.2152, 220668.9.peg.2150, 220668.9.peg.2153, 220668.9.peg.2143, 220668.9.peg.2148, 220668.9.peg.774, 220668.9.peg.2149, 220668.9.peg.38, 220668.9.peg.353, 220668.9.peg.2144, 220668.9.peg.2145, 220668.9.peg.2147